Glutathione metabolism in Homo sapiens
Subsystem of DrugDeletion (sysbiolux/ISB705MetabolicNetworkModeling), a genome-scale metabolic model of Homo sapiens. It holds 8 reactions and 14 genes.

- Water + L-Cysteinylglycine => L-Cysteine + Glycine in the extracellular space. Alanyl Aminopeptidase (Cys-Gly) (E) (EC 3.4.11.2), encoded by ANPEP. PMID 6126478. SAB. rat lumen renal proximal tubule preparation cysteinylglycine metabolism measured due to aminopeptidase M (=N); the annotation in BiGG of strong biochemical evidence in a textbook could not be found in the Google Books version search of this book; intensively sought for human metabolism; human metabolism is likely though not proven directly
- 5-L-Glutamyl-L-Alanine [extracellular space] => L-Alanine [cytosol] + 5-Oxoprolinate [cytosol]. Gamma-Glutamylcyclotransferase (EC 2.3.2.4), encoded by GGCT. PMID 2570694.
- 2 Reduced Glutathione + Hydrogen Peroxide => 2 Water + Glutathione Disulfide (Oxidized Glutathione) in the extracellular space. Glutathione Peroxidase, Extracellular (EC 1.11.1.9), encoded by GPX3 or GPX6 or GPX7 or GPX2 or GPX1. PMID 3619451.
- Hydrogen Peroxide + 2 Reduced Glutathione => 2 Water + Glutathione Disulfide (Oxidized Glutathione) in the mitochondrion. Glutathione Peroxidase, Mitochondria (EC 1.11.1.9), encoded by PRDX3 or PRDX3 or GPX4 or GPX1. PMID 12427732. TV (8-15-2003)
- Water + L-Cysteinylglycine => L-Cysteine + Glycine in the cytosol. Alanyl Aminopeptidase (Cys-Gly) (EC 3.4.11.1), encoded by ANPEP. PMID 12675513. SAB. activity measured in cytosol rat liver; IT IS leucine aminopeptidase (EC3.4.11.1) NOT alanyl aminopeptidase EC3.4.11.2 which shows > 80% of the activity; sequence homology rat-human not yet verified; annotation 'extracellular' under B column ERROR
- Adenosine Triphosphate + L-Glutamate + L-Cysteine => Proton + Adenosine Diphosphate + Orthophosphate + Gamma-L-Glutamyl-L-Cysteine in the cytosol. Gamma-Glutamylcysteine Synthetase (EC 6.3.2.2), encoded by GCLC and GCLM.
- Adenosine Triphosphate + Glycine + Gamma-L-Glutamyl-L-Cysteine => Proton + Adenosine Diphosphate + Orthophosphate + Reduced Glutathione in the cytosol. Glutathione Synthetase (EC 6.3.2.3), encoded by GSS.
- Hydrogen Peroxide + 2 Reduced Glutathione => 2 Water + Glutathione Disulfide (Oxidized Glutathione) in the cytosol. Glutathione Peroxidase (EC 1.11.1.9), encoded by PRDX2 or PRDX1 or GPX2 or GPX1 or PRDX1 or GPX1 or PRDX1 or PRDX2 or GPX4 or PRDX2. PMID 15802613, 17015272, 17015273.

Genes: ANPEP, GGCT, GCLC, GCLM, PRDX2, PRDX1, GPX2, GPX1, GPX4, GPX3, GPX6, GPX7, PRDX3, GSS